Organism: Homo sapiens

Associated metabolites
PA(14:0/18:2(9Z,12Z)); PA(14:0/18:3(10,12,15)-OH(9)); PA(14:0/18:3(6Z,9Z,12Z)); PA(14:0/18:3(9,11,15)-OH(13)); PA(14:0/18:3(9Z,12Z,15Z)); PA(14:0/18:4(6Z,9Z,12Z,15Z)); PA(14:0/20:0); PA(14:0/20:2(11Z,14Z)); PA(14:0/20:3(5Z,11Z,14Z)-O(8,9)); PA(14:0/20:3(5Z,8Z,11Z)); PA(14:0/20:3(5Z,8Z,11Z)-O(14R,15S)); PA(14:0/20:3(5Z,8Z,14Z)-O(11S,12R)); PA(14:0/20:3(6,8,11)-OH(5)); PA(14:0/20:3(8Z,11Z,14Z)); PA(14:0/20:3(8Z,11Z,14Z)-2OH(5,6)); PA(14:0/20:3(8Z,11Z,14Z)-O(5,6)); PA(14:0/20:4(5E,8Z,12Z,14Z)-OH(11R)); PA(14:0/20:4(5Z,7E,11Z,14Z)-OH(9)); PA(14:0/20:4(5Z,8Z,10E,14Z)-OH(12S)); PA(14:0/20:4(5Z,8Z,11Z,13E)+=O(15)); PA(14:0/20:4(5Z,8Z,11Z,13E)-OH(15S)); PA(14:0/20:4(5Z,8Z,11Z,14Z)); PA(14:0/20:4(5Z,8Z,11Z,14Z)-OH(16R)); PA(14:0/20:4(5Z,8Z,11Z,14Z)-OH(17)); PA(14:0/20:4(5Z,8Z,11Z,14Z)-OH(18R)); PA(14:0/20:4(5Z,8Z,11Z,14Z)-OH(19S)); PA(14:0/20:4(5Z,8Z,11Z,14Z)-OH(20)); PA(14:0/20:4(6E,8Z,11Z,13E)-2OH(5S,15S)); PA(14:0/20:4(6E,8Z,11Z,14Z)+=O(5)); PA(14:0/20:4(6E,8Z,11Z,14Z)-OH(5S)); PA(14:0/20:4(6Z,8E,10E,14Z)-2OH(5S,12R)); PA(14:0/20:4(7E,9E,11Z,13E)-3OH(5S,6R,15S)); PA(14:0/20:4(8Z,11Z,14Z,17Z)); PA(14:0/20:4(8Z,11Z,14Z,17Z)-2OH(5S,6R)); PA(14:0/20:5(5Z,8Z,10E,14Z,17Z)-OH(12)); PA(14:0/20:5(5Z,8Z,11Z,14Z,16E)-OH(18)); PA(14:0/20:5(5Z,8Z,11Z,14Z,16E)-OH(18R)); PA(14:0/20:5(5Z,8Z,11Z,14Z,17Z)); PA(14:0/20:5(6E,8Z,11Z,14Z,17Z)-OH(5)); PA(14:0/20:5(7Z,9Z,11E,13E,17Z)-3OH(5,6,15)); PA(14:0/22:0); PA(14:0/22:1(13Z)); PA(14:0/22:2(13Z,16Z)); PA(14:0/22:4(7Z,10Z,13Z,16Z)); PA(14:0/22:5(4Z,7Z,10Z,13Z,16Z)); PA(14:0/22:5(4Z,7Z,10Z,13Z,19Z)-O(16,17)); PA(14:0/22:5(7Z,10Z,13Z,16Z,19Z)); PA(14:0/22:6(4Z,7Z,10Z,12E,16Z,19Z)-OH(14)); PA(14:0/22:6(4Z,7Z,10Z,13E,15E,19Z)-OH(17)); PA(14:0/22:6(4Z,7Z,10Z,13Z,16Z,19Z)); PA(14:0/22:6(4Z,7Z,11E,13Z,15E,19Z)-2OH(10S,17)); PA(14:0/22:6(4Z,8Z,10Z,13Z,16Z,19Z)-OH(7)); PA(14:0/22:6(5Z,7Z,10Z,13Z,16Z,19Z)-OH(4)); PA(14:0/22:6(5Z,8E,10Z,13Z,15E,19Z)-2OH(7S, 17S)); PA(14:0/24:0); PA(14:0/24:1(15Z)); PA(14:0/5-iso PGF2VI); PA(14:0/6 keto-PGF1alpha); PA(14:0/LTE4); PA(14:0/PGD1); PA(14:0/PGD2); PA(14:0/PGE1); PA(14:0/PGE2); PA(14:0/PGF1alpha); PA(14:0/PGF2alpha); PA(14:0/PGJ2); PA(14:0/TXB2); PA(14:1(9Z)/14:0); PA(14:1(9Z)/18:1(12Z)-2OH(9,10)); PA(14:1(9Z)/18:1(12Z)-O(9S,10R)); PA(14:1(9Z)/18:1(9Z)-O(12,13)); PA(14:1(9Z)/18:2(10E,12Z)+=O(9)); PA(14:1(9Z)/18:2(9Z,11E)+=O(13)); PA(14:1(9Z)/18:2(9Z,12Z)); PA(14:1(9Z)/18:3(10,12,15)-OH(9)); PA(14:1(9Z)/18:3(6Z,9Z,12Z)); PA(14:1(9Z)/18:3(9,11,15)-OH(13)); PA(14:1(9Z)/18:3(9Z,12Z,15Z)); PA(14:1(9Z)/18:4(6Z,9Z,12Z,15Z)); PA(14:1(9Z)/20:2(11Z,14Z)); PA(14:1(9Z)/20:3(5Z,11Z,14Z)-O(8,9)); PA(14:1(9Z)/20:3(5Z,8Z,11Z)); PA(14:1(9Z)/20:3(5Z,8Z,11Z)-O(14R,15S)); PA(14:1(9Z)/20:3(5Z,8Z,14Z)-O(11S,12R)); PA(14:1(9Z)/20:3(6,8,11)-OH(5)); PA(14:1(9Z)/20:3(8Z,11Z,14Z)); PA(14:1(9Z)/20:3(8Z,11Z,14Z)-2OH(5,6)); PA(14:1(9Z)/20:3(8Z,11Z,14Z)-O(5,6)); PA(14:1(9Z)/20:4(5E,8Z,12Z,14Z)-OH(11R)); PA(14:1(9Z)/20:4(5Z,7E,11Z,14Z)-OH(9)); PA(14:1(9Z)/20:4(5Z,8Z,10E,14Z)-OH(12S)); PA(14:1(9Z)/20:4(5Z,8Z,11Z,13E)+=O(15)); PA(14:1(9Z)/20:4(5Z,8Z,11Z,13E)-OH(15S)); PA(14:1(9Z)/20:4(5Z,8Z,11Z,14Z)); PA(14:1(9Z)/20:4(5Z,8Z,11Z,14Z)-OH(16R)); PA(14:1(9Z)/20:4(5Z,8Z,11Z,14Z)-OH(17)); PA(14:1(9Z)/20:4(5Z,8Z,11Z,14Z)-OH(18R)); PA(14:1(9Z)/20:4(5Z,8Z,11Z,14Z)-OH(19S)); PA(14:1(9Z)/20:4(5Z,8Z,11Z,14Z)-OH(20)); PA(14:1(9Z)/20:4(6E,8Z,11Z,13E)-2OH(5S,15S)); PA(14:1(9Z)/20:4(6E,8Z,11Z,14Z)+=O(5)); PA(14:1(9Z)/20:4(6E,8Z,11Z,14Z)-OH(5S)); PA(14:1(9Z)/20:4(6Z,8E,10E,14Z)-2OH(5S,12R)); PA(14:1(9Z)/20:4(7E,9E,11Z,13E)-3OH(5S,6R,15S)); PA(14:1(9Z)/20:4(8Z,11Z,14Z,17Z)); PA(14:1(9Z)/20:4(8Z,11Z,14Z,17Z)-2OH(5S,6R)); PA(14:1(9Z)/20:5(5Z,8Z,10E,14Z,17Z)-OH(12)); PA(14:1(9Z)/20:5(5Z,8Z,11Z,14Z,16E)-OH(18)); PA(14:1(9Z)/20:5(5Z,8Z,11Z,14Z,16E)-OH(18R)); PA(14:1(9Z)/20:5(5Z,8Z,11Z,14Z,17Z)); PA(14:1(9Z)/20:5(6E,8Z,11Z,14Z,17Z)-OH(5)); PA(14:1(9Z)/20:5(7Z,9Z,11E,13E,17Z)-3OH(5,6,15)); PA(14:1(9Z)/22:1(13Z)); PA(14:1(9Z)/22:2(13Z,16Z)); PA(14:1(9Z)/22:4(7Z,10Z,13Z,16Z)); PA(14:1(9Z)/22:5(4Z,7Z,10Z,13Z,16Z)); PA(14:1(9Z)/22:5(4Z,7Z,10Z,13Z,19Z)-O(16,17)); PA(14:1(9Z)/22:5(7Z,10Z,13Z,16Z,19Z)); PA(14:1(9Z)/22:6(4Z,7Z,10Z,12E,16Z,19Z)-OH(14)); PA(14:1(9Z)/22:6(4Z,7Z,10Z,13E,15E,19Z)-OH(17)); PA(14:1(9Z)/22:6(4Z,7Z,10Z,13Z,16Z,19Z)); PA(14:1(9Z)/22:6(4Z,7Z,11E,13Z,15E,19Z)-2OH(10S,17)); PA(14:1(9Z)/22:6(4Z,8Z,10Z,13Z,16Z,19Z)-OH(7)); PA(14:1(9Z)/22:6(5Z,7Z,10Z,13Z,16Z,19Z)-OH(4)); PA(14:1(9Z)/22:6(5Z,8E,10Z,13Z,15E,19Z)-2OH(7S, 17S)); PA(14:1(9Z)/24:0); PA(14:1(9Z)/24:1(15Z)); PA(14:1(9Z)/5-iso PGF2VI); PA(14:1(9Z)/6 keto-PGF1alpha); PA(14:1(9Z)/LTE4); PA(14:1(9Z)/PGD1); PA(14:1(9Z)/PGD2); PA(14:1(9Z)/PGE1); PA(14:1(9Z)/PGE2); PA(14:1(9Z)/PGF1alpha); PA(14:1(9Z)/PGF2alpha); PA(14:1(9Z)/PGJ2); PA(14:1(9Z)/TXB2); PA(15:0/14:0); PA(15:0/14:1(9Z)); PA(15:0/18:0); PA(15:0/18:1(12Z)-2OH(9,10)); PA(15:0/18:1(12Z)-O(9S,10R)); PA(15:0/18:1(9Z)-O(12,13)); PA(15:0/18:2(10E,12Z)+=O(9)); PA(15:0/18:2(9Z,11E)+=O(13)); PA(15:0/18:2(9Z,12Z)); PA(15:0/18:3(10,12,15)-OH(9)); PA(15:0/18:3(6Z,9Z,12Z)); PA(15:0/18:3(9,11,15)-OH(13)); PA(15:0/18:3(9Z,12Z,15Z)); PA(15:0/18:4(6Z,9Z,12Z,15Z)); PA(15:0/20:0); PA(15:0/20:2(11Z,14Z)); PA(15:0/20:3(5Z,11Z,14Z)-O(8,9)); PA(15:0/20:3(5Z,8Z,11Z)); PA(15:0/20:3(5Z,8Z,11Z)-O(14R,15S)); PA(15:0/20:3(5Z,8Z,14Z)-O(11S,12R)); PA(15:0/20:3(6,8,11)-OH(5)); PA(15:0/20:3(8Z,11Z,14Z)); PA(15:0/20:3(8Z,11Z,14Z)-2OH(5,6)); PA(15:0/20:3(8Z,11Z,14Z)-O(5,6)); PA(15:0/20:4(5E,8Z,12Z,14Z)-OH(11R)); PA(15:0/20:4(5Z,7E,11Z,14Z)-OH(9)); PA(15:0/20:4(5Z,8Z,10E,14Z)-OH(12S)); PA(15:0/20:4(5Z,8Z,11Z,13E)+=O(15)); PA(15:0/20:4(5Z,8Z,11Z,13E)-OH(15S)); PA(15:0/20:4(5Z,8Z,11Z,14Z)); PA(15:0/20:4(5Z,8Z,11Z,14Z)-OH(16R)); PA(15:0/20:4(5Z,8Z,11Z,14Z)-OH(17)); PA(15:0/20:4(5Z,8Z,11Z,14Z)-OH(18R)); PA(15:0/20:4(5Z,8Z,11Z,14Z)-OH(19S)); PA(15:0/20:4(5Z,8Z,11Z,14Z)-OH(20)); PA(15:0/20:4(6E,8Z,11Z,13E)-2OH(5S,15S)); PA(15:0/20:4(6E,8Z,11Z,14Z)+=O(5)); PA(15:0/20:4(6E,8Z,11Z,14Z)-OH(5S)); PA(15:0/20:4(6Z,8E,10E,14Z)-2OH(5S,12R)); PA(15:0/20:4(7E,9E,11Z,13E)-3OH(5S,6R,15S)); PA(15:0/20:4(8Z,11Z,14Z,17Z)); PA(15:0/20:4(8Z,11Z,14Z,17Z)-2OH(5S,6R)); PA(15:0/20:5(5Z,8Z,10E,14Z,17Z)-OH(12)); PA(15:0/20:5(5Z,8Z,11Z,14Z,16E)-OH(18)); PA(15:0/20:5(5Z,8Z,11Z,14Z,16E)-OH(18R)); PA(15:0/20:5(5Z,8Z,11Z,14Z,17Z)); PA(15:0/20:5(6E,8Z,11Z,14Z,17Z)-OH(5)); PA(15:0/20:5(7Z,9Z,11E,13E,17Z)-3OH(5,6,15)); PA(15:0/22:0); PA(15:0/22:1(13Z)); PA(15:0/22:2(13Z,16Z)); PA(15:0/22:4(7Z,10Z,13Z,16Z)); PA(15:0/22:5(4Z,7Z,10Z,13Z,16Z)); PA(15:0/22:5(4Z,7Z,10Z,13Z,19Z)-O(16,17)); PA(15:0/22:5(7Z,10Z,13Z,16Z,19Z)); PA(15:0/22:6(4Z,7Z,10Z,12E,16Z,19Z)-OH(14)); PA(15:0/22:6(4Z,7Z,10Z,13E,15E,19Z)-OH(17)); PA(15:0/22:6(4Z,7Z,10Z,13Z,16Z,19Z)); PA(15:0/22:6(4Z,7Z,11E,13Z,15E,19Z)-2OH(10S,17)); PA(15:0/22:6(4Z,8Z,10Z,13Z,16Z,19Z)-OH(7)); PA(15:0/22:6(5Z,7Z,10Z,13Z,16Z,19Z)-OH(4)); PA(15:0/22:6(5Z,8E,10Z,13Z,15E,19Z)-2OH(7S, 17S)); PA(15:0/24:0); PA(15:0/24:1(15Z)); PA(15:0/5-iso PGF2VI); PA(15:0/6 keto-PGF1alpha); PA(15:0/LTE4); PA(15:0/PGD1); PA(15:0/PGD2); PA(15:0/PGE1); PA(15:0/PGE2); PA(15:0/PGF1alpha); PA(15:0/PGF2alpha); PA(15:0/PGJ2); PA(15:0/TXB2); PA(16:0/14:0); PA(16:0/14:1(9Z)); PA(16:0/15:0); PA(16:0/18:1(12Z)-2OH(9,10)); PA(16:0/18:1(12Z)-O(9S,10R)); PA(16:0/18:1(9Z)-O(12,13)); PA(16:0/18:2(10E,12Z)+=O(9)); PA(16:0/18:2(9Z,11E)+=O(13)); PA(16:0/18:3(10,12,15)-OH(9)); PA(16:0/18:3(6Z,9Z,12Z)); PA(16:0/18:3(9,11,15)-OH(13)); PA(16:0/18:3(9Z,12Z,15Z)); PA(16:0/18:4(6Z,9Z,12Z,15Z)); PA(16:0/20:0); PA(16:0/20:2(11Z,14Z)); PA(16:0/20:3(5Z,11Z,14Z)-O(8,9)); PA(16:0/20:3(5Z,8Z,11Z)); PA(16:0/20:3(5Z,8Z,11Z)-O(14R,15S)); PA(16:0/20:3(5Z,8Z,14Z)-O(11S,12R)); PA(16:0/20:3(6,8,11)-OH(5)); PA(16:0/20:3(8Z,11Z,14Z)); PA(16:0/20:3(8Z,11Z,14Z)-2OH(5,6)); PA(16:0/20:3(8Z,11Z,14Z)-O(5,6)); PA(16:0/20:4(5E,8Z,12Z,14Z)-OH(11R)); PA(16:0/20:4(5Z,7E,11Z,14Z)-OH(9)); PA(16:0/20:4(5Z,8Z,10E,14Z)-OH(12S)); PA(16:0/20:4(5Z,8Z,11Z,13E)+=O(15)); PA(16:0/20:4(5Z,8Z,11Z,13E)-OH(15S)); PA(16:0/20:4(5Z,8Z,11Z,14Z)); PA(16:0/20:4(5Z,8Z,11Z,14Z)-OH(16R)); PA(16:0/20:4(5Z,8Z,11Z,14Z)-OH(17)); PA(16:0/20:4(5Z,8Z,11Z,14Z)-OH(18R)); PA(16:0/20:4(5Z,8Z,11Z,14Z)-OH(19S)); PA(16:0/20:4(5Z,8Z,11Z,14Z)-OH(20)); PA(16:0/20:4(6E,8Z,11Z,13E)-2OH(5S,15S)); PA(16:0/20:4(6E,8Z,11Z,14Z)+=O(5)); PA(16:0/20:4(6E,8Z,11Z,14Z)-OH(5S)); PA(16:0/20:4(6Z,8E,10E,14Z)-2OH(5S,12R)); PA(16:0/20:4(7E,9E,11Z,13E)-3OH(5S,6R,15S)); PA(16:0/20:4(8Z,11Z,14Z,17Z)); PA(16:0/20:4(8Z,11Z,14Z,17Z)-2OH(5S,6R)); PA(16:0/20:5(5Z,8Z,10E,14Z,17Z)-OH(12)); PA(16:0/20:5(5Z,8Z,11Z,14Z,16E)-OH(18)); PA(16:0/20:5(5Z,8Z,11Z,14Z,16E)-OH(18R)); PA(16:0/20:5(5Z,8Z,11Z,14Z,17Z)); PA(16:0/20:5(6E,8Z,11Z,14Z,17Z)-OH(5)); PA(16:0/20:5(7Z,9Z,11E,13E,17Z)-3OH(5,6,15)); PA(16:0/22:0); PA(16:0/22:1(13Z)); PA(16:0/22:2(13Z,16Z)); PA(16:0/22:4(7Z,10Z,13Z,16Z)); PA(16:0/22:5(4Z,7Z,10Z,13Z,16Z)); PA(16:0/22:5(4Z,7Z,10Z,13Z,19Z)-O(16,17)); PA(16:0/22:5(7Z,10Z,13Z,16Z,19Z)); PA(16:0/22:6(4Z,7Z,10Z,12E,16Z,19Z)-OH(14)); PA(16:0/22:6(4Z,7Z,10Z,13E,15E,19Z)-OH(17)); PA(16:0/22:6(4Z,7Z,10Z,13Z,16Z,19Z)); PA(16:0/22:6(4Z,7Z,11E,13Z,15E,19Z)-2OH(10S,17)); PA(16:0/22:6(4Z,8Z,10Z,13Z,16Z,19Z)-OH(7)); PA(16:0/22:6(5Z,7Z,10Z,13Z,16Z,19Z)-OH(4)); PA(16:0/22:6(5Z,8E,10Z,13Z,15E,19Z)-2OH(7S, 17S)); PA(16:0/24:0); PA(16:0/24:1(15Z)); PA(16:0/5-iso PGF2VI); PA(16:0/6 keto-PGF1alpha); PA(16:0/LTE4); PA(16:0/PGD1); PA(16:0/PGD2); PA(16:0/PGE1); PA(16:0/PGE2); PA(16:0/PGF1alpha); PA(16:0/PGF2alpha); PA(16:0/PGJ2); PA(16:0/TXB2); PA(16:1(9Z)/14:0); PA(16:1(9Z)/14:1(9Z)); PA(16:1(9Z)/15:0); PA(16:1(9Z)/16:0); PA(16:1(9Z)/18:1(12Z)-2OH(9,10)); PA(16:1(9Z)/18:1(12Z)-O(9S,10R)); PA(16:1(9Z)/18:1(9Z)-O(12,13)); PA(16:1(9Z)/18:2(10E,12Z)+=O(9)); PA(16:1(9Z)/18:2(9Z,11E)+=O(13)); PA(16:1(9Z)/18:2(9Z,12Z)); PA(16:1(9Z)/18:3(10,12,15)-OH(9)); PA(16:1(9Z)/18:3(6Z,9Z,12Z)); PA(16:1(9Z)/18:3(9,11,15)-OH(13)); PA(16:1(9Z)/18:3(9Z,12Z,15Z)); PA(16:1(9Z)/18:4(6Z,9Z,12Z,15Z)); PA(16:1(9Z)/20:2(11Z,14Z)); PA(16:1(9Z)/20:3(5Z,11Z,14Z)-O(8,9)); PA(16:1(9Z)/20:3(5Z,8Z,11Z)); PA(16:1(9Z)/20:3(5Z,8Z,11Z)-O(14R,15S)); PA(16:1(9Z)/20:3(5Z,8Z,14Z)-O(11S,12R)); PA(16:1(9Z)/20:3(6,8,11)-OH(5)); PA(16:1(9Z)/20:3(8Z,11Z,14Z)); PA(16:1(9Z)/20:3(8Z,11Z,14Z)-2OH(5,6)); PA(16:1(9Z)/20:3(8Z,11Z,14Z)-O(5,6)); PA(16:1(9Z)/20:4(5E,8Z,12Z,14Z)-OH(11R)); PA(16:1(9Z)/20:4(5Z,7E,11Z,14Z)-OH(9)); PA(16:1(9Z)/20:4(5Z,8Z,10E,14Z)-OH(12S)); PA(16:1(9Z)/20:4(5Z,8Z,11Z,13E)+=O(15)); PA(16:1(9Z)/20:4(5Z,8Z,11Z,13E)-OH(15S)); PA(16:1(9Z)/20:4(5Z,8Z,11Z,14Z)); PA(16:1(9Z)/20:4(5Z,8Z,11Z,14Z)-OH(16R)); PA(16:1(9Z)/20:4(5Z,8Z,11Z,14Z)-OH(17)); PA(16:1(9Z)/20:4(5Z,8Z,11Z,14Z)-OH(18R)); PA(16:1(9Z)/20:4(5Z,8Z,11Z,14Z)-OH(19S)); PA(16:1(9Z)/20:4(5Z,8Z,11Z,14Z)-OH(20)); PA(16:1(9Z)/20:4(6E,8Z,11Z,13E)-2OH(5S,15S)); PA(16:1(9Z)/20:4(6E,8Z,11Z,14Z)+=O(5)); PA(16:1(9Z)/20:4(6E,8Z,11Z,14Z)-OH(5S)); PA(16:1(9Z)/20:4(6Z,8E,10E,14Z)-2OH(5S,12R)); PA(16:1(9Z)/20:4(7E,9E,11Z,13E)-3OH(5S,6R,15S)); PA(16:1(9Z)/20:4(8Z,11Z,14Z,17Z)); PA(16:1(9Z)/20:4(8Z,11Z,14Z,17Z)-2OH(5S,6R)); PA(16:1(9Z)/20:5(5Z,8Z,10E,14Z,17Z)-OH(12)); PA(16:1(9Z)/20:5(5Z,8Z,11Z,14Z,16E)-OH(18)); PA(16:1(9Z)/20:5(5Z,8Z,11Z,14Z,16E)-OH(18R)); PA(16:1(9Z)/20:5(5Z,8Z,11Z,14Z,17Z)); PA(16:1(9Z)/20:5(6E,8Z,11Z,14Z,17Z)-OH(5)); PA(16:1(9Z)/20:5(7Z,9Z,11E,13E,17Z)-3OH(5,6,15)); PA(16:1(9Z)/22:0); PA(16:1(9Z)/22:1(13Z)); PA(16:1(9Z)/22:2(13Z,16Z)); PA(16:1(9Z)/22:4(7Z,10Z,13Z,16Z)); PA(16:1(9Z)/22:5(4Z,7Z,10Z,13Z,16Z)); PA(16:1(9Z)/22:5(4Z,7Z,10Z,13Z,19Z)-O(16,17)); PA(16:1(9Z)/22:5(7Z,10Z,13Z,16Z,19Z)); PA(16:1(9Z)/22:6(4Z,7Z,10Z,12E,16Z,19Z)-OH(14)); PA(16:1(9Z)/22:6(4Z,7Z,10Z,13E,15E,19Z)-OH(17)); PA(16:1(9Z)/22:6(4Z,7Z,10Z,13Z,16Z,19Z)); PA(16:1(9Z)/22:6(4Z,7Z,11E,13Z,15E,19Z)-2OH(10S,17)); PA(16:1(9Z)/22:6(4Z,8Z,10Z,13Z,16Z,19Z)-OH(7)); PA(16:1(9Z)/22:6(5Z,7Z,10Z,13Z,16Z,19Z)-OH(4)); PA(16:1(9Z)/22:6(5Z,8E,10Z,13Z,15E,19Z)-2OH(7S, 17S)); PA(16:1(9Z)/24:0); PA(16:1(9Z)/24:1(15Z)); PA(16:1(9Z)/5-iso PGF2VI); PA(16:1(9Z)/6 keto-PGF1alpha); PA(16:1(9Z)/LTE4); PA(16:1(9Z)/PGD1); PA(16:1(9Z)/PGD2); PA(16:1(9Z)/PGE1); PA(16:1(9Z)/PGE2); PA(16:1(9Z)/PGF1alpha); PA(16:1(9Z)/PGF2alpha); PA(16:1(9Z)/PGJ2); PA(16:1(9Z)/TXB2); PA(17:0/18:1(12Z)-2OH(9,10)); PA(17:0/18:1(12Z)-O(9S,10R)); PA(17:0/18:1(9Z)-O(12,13)); PA(17:0/18:2(10E,12Z)+=O(9)); PA(17:0/18:2(9Z,11E)+=O(13)); PA(17:0/18:3(10,12,15)-OH(9)); PA(17:0/18:3(9,11,15)-OH(13)); PA(17:0/20:3(5Z,11Z,14Z)-O(8,9)); PA(17:0/20:3(5Z,8Z,11Z)-O(14R,15S)); PA(17:0/20:3(5Z,8Z,14Z)-O(11S,12R)); PA(17:0/20:3(6,8,11)-OH(5)); PA(17:0/20:3(8Z,11Z,14Z)-2OH(5,6)); PA(17:0/20:3(8Z,11Z,14Z)-O(5,6)); PA(17:0/20:4(5E,8Z,12Z,14Z)-OH(11R)); PA(17:0/20:4(5Z,7E,11Z,14Z)-OH(9)); PA(17:0/20:4(5Z,8Z,10E,14Z)-OH(12S)); PA(17:0/20:4(5Z,8Z,11Z,13E)+=O(15)); PA(17:0/20:4(5Z,8Z,11Z,13E)-OH(15S)); PA(17:0/20:4(5Z,8Z,11Z,14Z)-OH(16R)); PA(17:0/20:4(5Z,8Z,11Z,14Z)-OH(17)); PA(17:0/20:4(5Z,8Z,11Z,14Z)-OH(18R)); PA(17:0/20:4(5Z,8Z,11Z,14Z)-OH(19S)); PA(17:0/20:4(5Z,8Z,11Z,14Z)-OH(20)); PA(17:0/20:4(6E,8Z,11Z,13E)-2OH(5S,15S)); PA(17:0/20:4(6E,8Z,11Z,14Z)+=O(5)); PA(17:0/20:4(6E,8Z,11Z,14Z)-OH(5S)); PA(17:0/20:4(6Z,8E,10E,14Z)-2OH(5S,12R)); PA(17:0/20:4(7E,9E,11Z,13E)-3OH(5S,6R,15S)); PA(17:0/20:4(8Z,11Z,14Z,17Z)-2OH(5S,6R)); PA(17:0/20:5(5Z,8Z,10E,14Z,17Z)-OH(12)); PA(17:0/20:5(5Z,8Z,11Z,14Z,16E)-OH(18)); PA(17:0/20:5(5Z,8Z,11Z,14Z,16E)-OH(18R)); PA(17:0/20:5(6E,8Z,11Z,14Z,17Z)-OH(5)); PA(17:0/20:5(7Z,9Z,11E,13E,17Z)-3OH(5,6,15)); PA(17:0/22:5(4Z,7Z,10Z,13Z,19Z)-O(16,17)); PA(17:0/22:6(4Z,7Z,10Z,12E,16Z,19Z)-OH(14)); PA(17:0/22:6(4Z,7Z,10Z,13E,15E,19Z)-OH(17)); PA(17:0/22:6(4Z,7Z,11E,13Z,15E,19Z)-2OH(10S,17)); PA(17:0/22:6(4Z,8Z,10Z,13Z,16Z,19Z)-OH(7)); PA(17:0/22:6(5Z,7Z,10Z,13Z,16Z,19Z)-OH(4)); PA(17:0/22:6(5Z,8E,10Z,13Z,15E,19Z)-2OH(7S, 17S)); PA(17:0/5-iso PGF2VI); PA(17:0/6 keto-PGF1alpha); PA(17:0/LTE4); PA(17:0/PGD1); PA(17:0/PGD2); PA(17:0/PGE1); PA(17:0/PGE2); PA(17:0/PGF1alpha); PA(17:0/PGF2alpha); PA(17:0/PGJ2); PA(17:0/TXB2); PA(18:0/14:0); PA(18:0/14:1(9Z)); PA(18:0/15:0); PA(18:0/16:0); PA(18:0/16:1(9Z)); PA(18:0/18:1(12Z)-2OH(9,10)); PA(18:0/18:1(12Z)-O(9S,10R)); PA(18:0/18:1(9Z)-O(12,13)); PA(18:0/18:2(10E,12Z)+=O(9)); PA(18:0/18:2(9Z,11E)+=O(13)); PA(18:0/18:3(10,12,15)-OH(9)); PA(18:0/18:3(6Z,9Z,12Z)); PA(18:0/18:3(9,11,15)-OH(13)); PA(18:0/18:3(9Z,12Z,15Z)); PA(18:0/18:4(6Z,9Z,12Z,15Z)); PA(18:0/20:0); PA(18:0/20:1(11Z)); PA(18:0/20:2(11Z,14Z)); PA(18:0/20:3(5Z,11Z,14Z)-O(8,9)); PA(18:0/20:3(5Z,8Z,11Z)); PA(18:0/20:3(5Z,8Z,11Z)-O(14R,15S)); PA(18:0/20:3(5Z,8Z,14Z)-O(11S,12R)); PA(18:0/20:3(6,8,11)-OH(5)); PA(18:0/20:3(8Z,11Z,14Z)); PA(18:0/20:3(8Z,11Z,14Z)-2OH(5,6)); PA(18:0/20:3(8Z,11Z,14Z)-O(5,6)); PA(18:0/20:4(5E,8Z,12Z,14Z)-OH(11R)); PA(18:0/20:4(5Z,7E,11Z,14Z)-OH(9)); PA(18:0/20:4(5Z,8Z,10E,14Z)-OH(12S)); PA(18:0/20:4(5Z,8Z,11Z,13E)+=O(15)); PA(18:0/20:4(5Z,8Z,11Z,13E)-OH(15S)); PA(18:0/20:4(5Z,8Z,11Z,14Z)); PA(18:0/20:4(5Z,8Z,11Z,14Z)-OH(16R)); PA(18:0/20:4(5Z,8Z,11Z,14Z)-OH(17)); PA(18:0/20:4(5Z,8Z,11Z,14Z)-OH(18R)); PA(18:0/20:4(5Z,8Z,11Z,14Z)-OH(19S)); PA(18:0/20:4(5Z,8Z,11Z,14Z)-OH(20)); PA(18:0/20:4(6E,8Z,11Z,13E)-2OH(5S,15S)); PA(18:0/20:4(6E,8Z,11Z,14Z)+=O(5)); PA(18:0/20:4(6E,8Z,11Z,14Z)-OH(5S)); PA(18:0/20:4(6Z,8E,10E,14Z)-2OH(5S,12R)); PA(18:0/20:4(7E,9E,11Z,13E)-3OH(5S,6R,15S)); PA(18:0/20:4(8Z,11Z,14Z,17Z)); PA(18:0/20:4(8Z,11Z,14Z,17Z)-2OH(5S,6R)); PA(18:0/20:5(5Z,8Z,10E,14Z,17Z)-OH(12)); PA(18:0/20:5(5Z,8Z,11Z,14Z,16E)-OH(18)); PA(18:0/20:5(5Z,8Z,11Z,14Z,16E)-OH(18R)); PA(18:0/20:5(5Z,8Z,11Z,14Z,17Z)); PA(18:0/20:5(6E,8Z,11Z,14Z,17Z)-OH(5)); PA(18:0/20:5(7Z,9Z,11E,13E,17Z)-3OH(5,6,15)); PA(18:0/22:0); PA(18:0/22:1(13Z)); PA(18:0/22:2(13Z,16Z)); PA(18:0/22:4(7Z,10Z,13Z,16Z)); PA(18:0/22:5(4Z,7Z,10Z,13Z,16Z)); PA(18:0/22:5(4Z,7Z,10Z,13Z,19Z)-O(16,17)); PA(18:0/22:5(7Z,10Z,13Z,16Z,19Z)); PA(18:0/22:6(4Z,7Z,10Z,12E,16Z,19Z)-OH(14)); PA(18:0/22:6(4Z,7Z,10Z,13E,15E,19Z)-OH(17)); PA(18:0/22:6(4Z,7Z,10Z,13Z,16Z,19Z)); PA(18:0/22:6(4Z,7Z,11E,13Z,15E,19Z)-2OH(10S,17)); PA(18:0/22:6(4Z,8Z,10Z,13Z,16Z,19Z)-OH(7)); PA(18:0/22:6(5Z,7Z,10Z,13Z,16Z,19Z)-OH(4)); PA(18:0/22:6(5Z,8E,10Z,13Z,15E,19Z)-2OH(7S, 17S)); PA(18:0/24:0); PA(18:0/24:1(15Z)); PA(18:0/5-iso PGF2VI); PA(18:0/6 keto-PGF1alpha); PA(18:0/LTE4); PA(18:0/PGD1); PA(18:0/PGD2); PA(18:0/PGE1); PA(18:0/PGE2); PA(18:0/PGF1alpha); PA(18:0/PGF2alpha); PA(18:0/PGJ2); PA(18:0/TXB2); PA(18:1(11Z)/14:0); PA(18:1(11Z)/14:1(9Z)); PA(18:1(11Z)/15:0); PA(18:1(11Z)/16:0); PA(18:1(11Z)/16:1(9Z)); PA(18:1(11Z)/18:0); PA(18:1(11Z)/18:1(12Z)-2OH(9,10)); PA(18:1(11Z)/18:1(12Z)-O(9S,10R)); PA(18:1(11Z)/18:1(9Z)-O(12,13)); PA(18:1(11Z)/18:2(10E,12Z)+=O(9)); PA(18:1(11Z)/18:2(9Z,11E)+=O(13)); PA(18:1(11Z)/18:2(9Z,12Z)); PA(18:1(11Z)/18:3(10,12,15)-OH(9)); PA(18:1(11Z)/18:3(6Z,9Z,12Z)); PA(18:1(11Z)/18:3(9,11,15)-OH(13)); PA(18:1(11Z)/18:3(9Z,12Z,15Z)); PA(18:1(11Z)/18:4(6Z,9Z,12Z,15Z)); PA(18:1(11Z)/20:0); PA(18:1(11Z)/20:1(11Z)); PA(18:1(11Z)/20:2(11Z,14Z)); PA(18:1(11Z)/20:3(5Z,11Z,14Z)-O(8,9)); PA(18:1(11Z)/20:3(5Z,8Z,11Z)); PA(18:1(11Z)/20:3(5Z,8Z,11Z)-O(14R,15S)); PA(18:1(11Z)/20:3(5Z,8Z,14Z)-O(11S,12R)); PA(18:1(11Z)/20:3(6,8,11)-OH(5)); PA(18:1(11Z)/20:3(8Z,11Z,14Z)); PA(18:1(11Z)/20:3(8Z,11Z,14Z)-2OH(5,6)); PA(18:1(11Z)/20:3(8Z,11Z,14Z)-O(5,6)); PA(18:1(11Z)/20:4(5E,8Z,12Z,14Z)-OH(11R)); PA(18:1(11Z)/20:4(5Z,7E,11Z,14Z)-OH(9)); PA(18:1(11Z)/20:4(5Z,8Z,10E,14Z)-OH(12S)); PA(18:1(11Z)/20:4(5Z,8Z,11Z,13E)+=O(15)); PA(18:1(11Z)/20:4(5Z,8Z,11Z,13E)-OH(15S)); PA(18:1(11Z)/20:4(5Z,8Z,11Z,14Z)); PA(18:1(11Z)/20:4(5Z,8Z,11Z,14Z)-OH(16R)); PA(18:1(11Z)/20:4(5Z,8Z,11Z,14Z)-OH(17)); PA(18:1(11Z)/20:4(5Z,8Z,11Z,14Z)-OH(18R)); PA(18:1(11Z)/20:4(5Z,8Z,11Z,14Z)-OH(19S)); PA(18:1(11Z)/20:4(5Z,8Z,11Z,14Z)-OH(20)); PA(18:1(11Z)/20:4(6E,8Z,11Z,13E)-2OH(5S,15S)); PA(18:1(11Z)/20:4(6E,8Z,11Z,14Z)+=O(5)); PA(18:1(11Z)/20:4(6E,8Z,11Z,14Z)-OH(5S)); PA(18:1(11Z)/20:4(6Z,8E,10E,14Z)-2OH(5S,12R)); PA(18:1(11Z)/20:4(7E,9E,11Z,13E)-3OH(5S,6R,15S)); PA(18:1(11Z)/20:4(8Z,11Z,14Z,17Z)); PA(18:1(11Z)/20:4(8Z,11Z,14Z,17Z)-2OH(5S,6R)); PA(18:1(11Z)/20:5(5Z,8Z,10E,14Z,17Z)-OH(12)); PA(18:1(11Z)/20:5(5Z,8Z,11Z,14Z,16E)-OH(18)); PA(18:1(11Z)/20:5(5Z,8Z,11Z,14Z,16E)-OH(18R)); PA(18:1(11Z)/20:5(5Z,8Z,11Z,14Z,17Z)); PA(18:1(11Z)/20:5(6E,8Z,11Z,14Z,17Z)-OH(5)); PA(18:1(11Z)/20:5(7Z,9Z,11E,13E,17Z)-3OH(5,6,15)); PA(18:1(11Z)/22:0); PA(18:1(11Z)/22:1(13Z)); PA(18:1(11Z)/22:2(13Z,16Z)); PA(18:1(11Z)/22:4(7Z,10Z,13Z,16Z)); PA(18:1(11Z)/22:5(4Z,7Z,10Z,13Z,16Z)); PA(18:1(11Z)/22:5(4Z,7Z,10Z,13Z,19Z)-O(16,17)); PA(18:1(11Z)/22:5(7Z,10Z,13Z,16Z,19Z)); PA(18:1(11Z)/22:6(4Z,7Z,10Z,12E,16Z,19Z)-OH(14)); PA(18:1(11Z)/22:6(4Z,7Z,10Z,13E,15E,19Z)-OH(17)); PA(18:1(11Z)/22:6(4Z,7Z,10Z,13Z,16Z,19Z)); PA(18:1(11Z)/22:6(4Z,7Z,11E,13Z,15E,19Z)-2OH(10S,17)); PA(18:1(11Z)/22:6(4Z,8Z,10Z,13Z,16Z,19Z)-OH(7)); PA(18:1(11Z)/22:6(5Z,7Z,10Z,13Z,16Z,19Z)-OH(4)); PA(18:1(11Z)/22:6(5Z,8E,10Z,13Z,15E,19Z)-2OH(7S, 17S)); PA(18:1(11Z)/24:0); PA(18:1(11Z)/24:1(15Z)); PA(18:1(11Z)/5-iso PGF2VI); PA(18:1(11Z)/6 keto-PGF1alpha); PA(18:1(11Z)/LTE4); PA(18:1(11Z)/PGD1); PA(18:1(11Z)/PGD2); PA(18:1(11Z)/PGE1); PA(18:1(11Z)/PGE2); PA(18:1(11Z)/PGF1alpha); PA(18:1(11Z)/PGF2alpha); PA(18:1(11Z)/PGJ2); PA(18:1(11Z)/TXB2); PA(18:1(12Z)-2OH(9,10)/10:0); PA(18:1(12Z)-2OH(9,10)/12:0); PA(18:1(12Z)-2OH(9,10)/13:0); PA(18:1(12Z)-2OH(9,10)/14:0); PA(18:1(12Z)-2OH(9,10)/14:1(9Z)); PA(18:1(12Z)-2OH(9,10)/15:0); PA(18:1(12Z)-2OH(9,10)/16:0); PA(18:1(12Z)-2OH(9,10)/16:1(9Z)); PA(18:1(12Z)-2OH(9,10)/17:0); PA(18:1(12Z)-2OH(9,10)/18:0); PA(18:1(12Z)-2OH(9,10)/18:1(11Z)); PA(18:1(12Z)-2OH(9,10)/18:1(9Z)); PA(18:1(12Z)-2OH(9,10)/18:2(9Z,11Z)); PA(18:1(12Z)-2OH(9,10)/18:2(9Z,12Z)); PA(18:1(12Z)-2OH(9,10)/18:3(6Z,9Z,12Z)); PA(18:1(12Z)-2OH(9,10)/18:3(9Z,12Z,15Z)); PA(18:1(12Z)-2OH(9,10)/18:4(6Z,9Z,12Z,15Z)); PA(18:1(12Z)-2OH(9,10)/19:0); PA(18:1(12Z)-2OH(9,10)/19:2(10Z,13Z)); PA(18:1(12Z)-2OH(9,10)/20:0); PA(18:1(12Z)-2OH(9,10)/20:1(11Z)); PA(18:1(12Z)-2OH(9,10)/20:2(11Z,14Z)); PA(18:1(12Z)-2OH(9,10)/20:3(5Z,8Z,11Z)); PA(18:1(12Z)-2OH(9,10)/20:3(8Z,11Z,14Z)); PA(18:1(12Z)-2OH(9,10)/20:4(5Z,8Z,11Z,14Z)); PA(18:1(12Z)-2OH(9,10)/20:4(8Z,11Z,14Z,17Z)); PA(18:1(12Z)-2OH(9,10)/20:5(5Z,8Z,11Z,14Z,17Z)); PA(18:1(12Z)-2OH(9,10)/21:0); PA(18:1(12Z)-2OH(9,10)/22:0); PA(18:1(12Z)-2OH(9,10)/22:1(13Z)); PA(18:1(12Z)-2OH(9,10)/22:2(13Z,16Z)); PA(18:1(12Z)-2OH(9,10)/22:4(7Z,10Z,13Z,16Z)); PA(18:1(12Z)-2OH(9,10)/22:5(4Z,7Z,10Z,13Z,16Z)); PA(18:1(12Z)-2OH(9,10)/22:5(7Z,10Z,13Z,16Z,19Z)); PA(18:1(12Z)-2OH(9,10)/22:6(4Z,7Z,10Z,13Z,16Z,19Z)); PA(18:1(12Z)-2OH(9,10)/24:0); PA(18:1(12Z)-2OH(9,10)/24:1(15Z)); PA(18:1(12Z)-2OH(9,10)/2:0); PA(18:1(12Z)-2OH(9,10)/8:0); PA(18:1(12Z)-2OH(9,10)/a-13:0); PA(18:1(12Z)-2OH(9,10)/a-15:0); PA(18:1(12Z)-2OH(9,10)/a-17:0); PA(18:1(12Z)-2OH(9,10)/a-21:0); PA(18:1(12Z)-2OH(9,10)/a-25:0); PA(18:1(12Z)-2OH(9,10)/i-12:0); PA(18:1(12Z)-2OH(9,10)/i-13:0); PA(18:1(12Z)-2OH(9,10)/i-14:0); PA(18:1(12Z)-2OH(9,10)/i-15:0); PA(18:1(12Z)-2OH(9,10)/i-16:0); PA(18:1(12Z)-2OH(9,10)/i-17:0); PA(18:1(12Z)-2OH(9,10)/i-18:0); PA(18:1(12Z)-2OH(9,10)/i-19:0); PA(18:1(12Z)-2OH(9,10)/i-20:0); PA(18:1(12Z)-2OH(9,10)/i-21:0); PA(18:1(12Z)-2OH(9,10)/i-22:0); PA(18:1(12Z)-2OH(9,10)/i-24:0); PA(18:1(12Z)-2OH(9,10)/P-16:0); PA(18:1(12Z)-O(9S,10R)/10:0); PA(18:1(12Z)-O(9S,10R)/12:0); PA(18:1(12Z)-O(9S,10R)/13:0); PA(18:1(12Z)-O(9S,10R)/14:0); PA(18:1(12Z)-O(9S,10R)/14:1(9Z)); PA(18:1(12Z)-O(9S,10R)/15:0); PA(18:1(12Z)-O(9S,10R)/16:0); PA(18:1(12Z)-O(9S,10R)/16:1(9Z)); PA(18:1(12Z)-O(9S,10R)/17:0); PA(18:1(12Z)-O(9S,10R)/18:0); PA(18:1(12Z)-O(9S,10R)/18:1(11Z)); PA(18:1(12Z)-O(9S,10R)/18:1(9Z)); PA(18:1(12Z)-O(9S,10R)/18:2(9Z,11Z)); PA(18:1(12Z)-O(9S,10R)/18:2(9Z,12Z)); PA(18:1(12Z)-O(9S,10R)/18:3(6Z,9Z,12Z)); PA(18:1(12Z)-O(9S,10R)/18:3(9Z,12Z,15Z)); PA(18:1(12Z)-O(9S,10R)/18:4(6Z,9Z,12Z,15Z)); PA(18:1(12Z)-O(9S,10R)/19:0); PA(18:1(12Z)-O(9S,10R)/19:2(10Z,13Z)); PA(18:1(12Z)-O(9S,10R)/20:0); PA(18:1(12Z)-O(9S,10R)/20:1(11Z)); PA(18:1(12Z)-O(9S,10R)/20:2(11Z,14Z)); PA(18:1(12Z)-O(9S,10R)/20:3(5Z,8Z,11Z)); PA(18:1(12Z)-O(9S,10R)/20:3(8Z,11Z,14Z)); PA(18:1(12Z)-O(9S,10R)/20:4(5Z,8Z,11Z,14Z)); PA(18:1(12Z)-O(9S,10R)/20:4(8Z,11Z,14Z,17Z)); PA(18:1(12Z)-O(9S,10R)/20:5(5Z,8Z,11Z,14Z,17Z)); PA(18:1(12Z)-O(9S,10R)/21:0); PA(18:1(12Z)-O(9S,10R)/22:0); PA(18:1(12Z)-O(9S,10R)/22:1(13Z)); PA(18:1(12Z)-O(9S,10R)/22:2(13Z,16Z)); PA(18:1(12Z)-O(9S,10R)/22:4(7Z,10Z,13Z,16Z)); PA(18:1(12Z)-O(9S,10R)/22:5(4Z,7Z,10Z,13Z,16Z)); PA(18:1(12Z)-O(9S,10R)/22:5(7Z,10Z,13Z,16Z,19Z)); PA(18:1(12Z)-O(9S,10R)/22:6(4Z,7Z,10Z,13Z,16Z,19Z)); PA(18:1(12Z)-O(9S,10R)/24:0); PA(18:1(12Z)-O(9S,10R)/24:1(15Z)); PA(18:1(12Z)-O(9S,10R)/2:0); PA(18:1(12Z)-O(9S,10R)/8:0); PA(18:1(12Z)-O(9S,10R)/a-13:0); PA(18:1(12Z)-O(9S,10R)/a-15:0); PA(18:1(12Z)-O(9S,10R)/a-17:0); PA(18:1(12Z)-O(9S,10R)/a-21:0); PA(18:1(12Z)-O(9S,10R)/a-25:0); PA(18:1(12Z)-O(9S,10R)/i-12:0); PA(18:1(12Z)-O(9S,10R)/i-13:0); PA(18:1(12Z)-O(9S,10R)/i-14:0); PA(18:1(12Z)-O(9S,10R)/i-15:0); PA(18:1(12Z)-O(9S,10R)/i-16:0); PA(18:1(12Z)-O(9S,10R)/i-17:0); PA(18:1(12Z)-O(9S,10R)/i-18:0); PA(18:1(12Z)-O(9S,10R)/i-19:0); PA(18:1(12Z)-O(9S,10R)/i-20:0)

Protein: Diacylglycerol kinase theta (gene DGKQ, UniProt P52824, HMDBP00220, locus 4p16.3); also called DAG kinase theta, DGK-theta, Diglyceride kinase theta (part 3 of 13)